One subsystem of iPfu, Genome-scale metabolic model of Pyrococcus furiosus Strain DSM 3638 (zhanglab/GEM-iPfu), a genome-scale metabolic model of an organism or community that the file does not name: 52 reactions and 33 genes.

1. ATP diphosphate-lyase (cyclizing, EC 4.6.1.1
   ATP <-> Diphosphate + 3',5'-Cyclic AMP (cAMP)  (cytosol)
   Genes: PF1859

2. ATP:AMP phosphotransferase, EC 2.7.4.3
   ATP + AMP -> 2 ADP  (cytosol)
   Genes: PF1045

3. ATP:UDP phosphotransferase, EC 2.7.4.6
   ATP + UDP -> ADP + UTP  (cytosol)
   Genes: PF0931

4. UTP:ammonia ligase (ADP-forming), EC 6.3.4.2
   ATP + Ammonia + UTP -> ADP + Phosphate + CTP  (cytosol)
   Genes: PF1839

5. ATP:CDP phosphotransferase, EC 2.7.4.6
   ATP + CDP <-> ADP + CTP  (cytosol)
   Genes: PF0931

6. UTP:L-glutamine amido-ligase (ADP-forming), EC 6.3.4.2
   H2O + ATP + L-Glutamine (Gln-L) + UTP -> ADP + Phosphate + L-Glutamic acid (Glu-L) + CTP  (cytosol)
   Genes: PF1839

7. ATP:GDP phosphotransferase, EC 2.7.4.6
   ATP + GDP <-> ADP + GTP  (cytosol)
   Genes: PF0931

8. GTP diphosphate-lyase (cyclizing, EC 4.6.1.1, 4.6.1.2
   GTP <-> Diphosphate + 3',5'-Cyclic GMP (cGMP)  (cytosol)
   Genes: PF1859

9. ATP:CMP phosphotransferase, EC 2.7.4.14, 2.7.4.25
   ATP + CMP <-> ADP + CDP  (cytosol)
   Genes: PF0820

10. Orotidine-5-phosphate (OMP) carboxylyase, EC 4.1.1.23
   Orotidine 5'-phosphate -> CO2 + UMP  (cytosol)
   Genes: PF1114
   Evidence: PMID 21317259

11. ATP:UMP phosphotransferase, EC 2.7.4.22
   ATP + UMP <-> ADP + UDP  (cytosol)
   Genes: PF1407
   Evidence: PMID 16095620
   Note: "This enzyme is strictly specific for UMP as substrate and is used by prokaryotes in the de novo synthesis of pyrimidines, in contrast to eukaryotes, which use the dual-specificity enzyme UMP/CMP kinase (EC 2.7.4.14) for the same purpose."

12. uracil hydro-lyase (adding D-ribose 5-phosphate, EC 4.2.1.70
   Uracil + alpha-D-Ribose 5-phosphate (R5P) <-> H2O + Pseudouridine 5'-phosphate  (cytosol)
   Genes: PF0918 or PF1785

13. ATP:dAMP phosphotransferase, EC 2.7.4.3, 2.7.4.11
   ATP + dAMP -> ADP + dADP  (cytosol)
   Genes: PF1045

14. ATP:dADP phosphotransferase, EC 2.7.4.6
   ATP + dADP <-> ADP + dATP  (cytosol)
   Genes: PF0931

15. adenylate kinase (d form)
   dATP + dAMP -> 2 dADP  (cytosol)
   Genes: PF1045

16. ATP:thymidine 5-phosphotransferase, EC 2.7.1.21
   ATP + Thymidine -> ADP + dTMP  (cytosol)
   Genes: PF1730

17. ATP:dTMP phosphotransferase, EC 2.7.4.9, 2.7.4.12
   ATP + dTMP <-> ADP + dTDP  (cytosol)
   Genes: PF1730

18. ATP:dTDP phosphotransferase, EC 2.7.4.6
   ATP + dTDP <-> ADP + dTTP  (cytosol)
   Genes: PF0931

19. dCMP aminohydrolase, EC 3.5.4.12
   H2O + dCMP <-> Ammonia + dUMP  (cytosol)
   Genes: PF1598

20. ATP:dCMP phosphotransferase, EC 2.7.4.14, 2.7.4.25
   ATP + dCMP <-> ADP + dCDP  (cytosol)
   Genes: PF0820

21. ATP:dCDP phosphotransferase, EC 2.7.4.6
   ATP + dCDP <-> ADP + dCTP  (cytosol)
   Genes: PF0931

22. ATP:dGDP phosphotransferase, EC 2.7.4.6
   ATP + dGDP <-> ADP + dGTP  (cytosol)
   Genes: PF0931

23. Orotidine-5-phosphate:diphosphate phospho-alpha-D-ribosyl-transferase, EC 2.4.2.10
   Diphosphate + Orotidine 5'-phosphate <-> 5-Phospho-alpha-D-ribose 1-diphosphate (PRPP) + Orotate  (cytosol)
   Genes: PF1034

24. IMP:diphosphate phospho-D-ribosyltransferase, EC 2.4.2.8
   5-Phospho-alpha-D-ribose 1-diphosphate (PRPP) + Hypoxanthine <-> Diphosphate + IMP  (cytosol)
   Genes: PF1950

25. IMP:NAD+ oxidoreductase, EC 1.1.1.205
   H2O + NAD + IMP <-> NADH + Proton (H+) + Xanthosine 5'-phosphate  (cytosol)
   Genes: PF1794

26. Guanosine 5'-monophosphate synthetase, unit of ATP pyrophosphatase (GMPS-ATPPase), EC 6.3.5.2
   ATP + Ammonia + Xanthosine 5'-phosphate -> Diphosphate + AMP + GMP  (cytosol)
   Genes: PF1515
   Evidence: PMID 19900465

27. GMP:diphosphate 5-phospho-alpha-D-ribosyltransferase, EC 2.4.2.7, 2.4.2.8, 2.4.2.22
   Diphosphate + GMP <-> 5-Phospho-alpha-D-ribose 1-diphosphate (PRPP) + Guanine  (cytosol)
   Genes: PF1950

28. XMP:pyrophosphate phosphoribosyltransferase, EC 2.4.2.8, 2.4.2.22
   Diphosphate + Xanthosine 5'-phosphate <-> 5-Phospho-alpha-D-ribose 1-diphosphate (PRPP) + Xanthine  (cytosol)
   Genes: PF1950

29. Guanosine 5'-monophosphate synthetase (GMPS), EC 6.3.5.2
   H2O + ATP + L-Glutamine (Gln-L) + Xanthosine 5'-phosphate -> Diphosphate + AMP + L-Glutamic acid (Glu-L) + GMP  (cytosol)
   Genes: PF1515 and PF1516
   Evidence: PMID 19900465
   Note: "R01231=R01230+R00256"

30. dihydroorotic acid dehydrogenase (f420)
   (S)-Dihydroorotate + coenzyme ferredoxin 420-2 (oxidized) <-> Orotate + coenzyme ferredoxin 420-2 (reduced)  (cytosol)
   Genes: PF0188 and PF1539

31. (S)-dihydroorotate amidohydrolase, EC 3.5.2.3
   H2O + (S)-Dihydroorotate <-> N-Carbamoyl-L-aspartate (Cbasp)  (cytosol)
   Genes: PF0189

32. ATP:dUDP phosphotransferase, EC 2.7.4.6
   ATP + dUDP -> ADP + dUTP  (cytosol)
   Genes: PF0931

33. XTP pyrophosphohydrolase (XTPase), EC 3.6.1.66
   H2O + XTP -> Diphosphate + Xanthosine 5'-phosphate  (cytosol)
   Genes: PF0249
   Evidence: PMID 10404228
   Note: "Biochemical analysis shows that this enzyme in Methanocaldococcus jannaschii (MJ_0226) is a novel nucleotide triphosphatase that can efficiently hydrolyze nonstandard nucleotides such as XTP to XMP or ITP to IMP, but not the standard nucleotides. Xanthine triphosphate (XTP) is so far the best substrate for Mj0226 protein, followed by ITP, GTP or dGTP, both of which are hydrolyzed ~100-fold less efficiently than XTP, and, finally, ATP, CTP, and TTP, which are hydrolyzed the least well. dITP is proposed to be similar to ITP. [pmid:10404228]"

34. ATP:dIDP phosphotransferase, EC 2.7.4.6
   ATP + dIDP <-> ADP + dITP  (cytosol)
   Genes: PF0931

35. 5-Phospho-D-ribosylamine:glycine ligase (ADP-forming), EC 6.3.4.13
   ATP + L-Glycine (Gly-L) + 5-Phospho-beta-D-ribosylamine (Pram) -> ADP + Phosphate + N1-(5-Phospho-D-ribosyl)glycinamide (GAR)  (cytosol)
   Genes: PF0422

36. Acetyl-CoA:ribosomal-protein-L-alanine N-acetyltransferase, EC 2.3.1.128
   Acetyl-CoA (AcCoA) + Ribosomal-protein L-alanine <-> Coenzyme A (CoA) + Ribosomal-protein N-acetyl-L-alanine  (cytosol)
   Genes: PF0267
   Note: "generic reaction"

37. 5-Methylthio-5-deoxy-D-ribose-1-phosphate ketol-isomerase, EC 5.3.1.23
   5-Methylthio-5-deoxy-D-ribose 1-phosphate <-> 5-Methylthio-5-deoxy-D-ribulose 1-phosphate  (cytosol)
   Genes: PF1349

38. 5-Phosphoribosylformylglycinamide:L-glutamine amido-ligase (ADP-forming), EC 6.3.5.3
   H2O + ATP + L-Glutamine (Gln-L) + N2-Formyl-N1-(5-phospho-D-ribosyl)glycinamide (FGAR) -> ADP + Phosphate + L-Glutamic acid (Glu-L) + 2-(Formamido)-N1-(5-phospho-D-ribosyl)acetamidine  (cytosol)
   Genes: PF0199 and (PF0197 or PF0198)

39. 2-(Formamido)-N1-(5-phosphoribosyl)acetamidine cyclo-ligase (ADP-forming), EC 6.3.3.1
   ATP + 2-(Formamido)-N1-(5-phospho-D-ribosyl)acetamidine -> ADP + Phosphate + 5-amino-1-(5-phospho-D-ribosyl)imidazole  (cytosol)
   Genes: PF0431

40. 5-carboxyamino-1-(5-phospho-D-ribosyl)imidazole carboxymutase, EC 5.4.99.18
   5-Carboxyamino-1-(5-phospho-D-ribosyl)imidazole <-> 5-amino-1-(5-phospho-D-ribosyl)imidazole-4-carboxylate  (cytosol)
   Genes: PF0427

41. 1-(5-Phosphoribosyl)-5-amino-4-carboxyimidazole:L-aspartate ligase (ADP-forming), EC 6.3.2.6
   ATP + L-Aspartic acid (Asp-L) + 5-amino-1-(5-phospho-D-ribosyl)imidazole-4-carboxylate <-> ADP + Phosphate + (S)-2-[5-Amino-1-(5-phospho-D-ribosyl)imidazole-4-carboxamido]succinate  (cytosol)
   Genes: PF0153

42. 1-(5-Phosphoribosyl)-5-amino-4-(N-succinocarboxamide)-imidazole AMP-lyase, EC 4.3.2.2
   (S)-2-[5-Amino-1-(5-phospho-D-ribosyl)imidazole-4-carboxamido]succinate <-> Fumarate + 5-Amino-1-(5-Phospho-D-ribosyl)imidazole-4-carboxamide  (cytosol)
   Genes: PF0667

43. 5-Formaminoimidazole-4-carboxamide-1-beta-d-ribofuranosyl 5'-monophosphate synthetase (PurP II or III), EC 6.3.4.23
   ATP + Formate (For) + 5-Amino-1-(5-Phospho-D-ribosyl)imidazole-4-carboxamide -> ADP + Phosphate + 5-Formamido-1-(5-phospho-D-ribosyl)imidazole-4-carboxamide  (cytosol)
   Genes: PF0421 or PF1517
   Evidence: PMID 18069798, 30785193

44. (6R)-6beta-hydroxy-1,4,5,6-tetrahydronicotinamide-adenine-dinucleotide 6-epimerase, EC 5.1.99.6
   (6R)-6beta-Hydroxy-1,4,5,6-tetrahydronicotinamide-adenine dinucleotide <-> (6S)-6beta-Hydroxy-1,4,5,6-tetrahydronicotinamide-adenine dinucleotide  (cytosol)
   Genes: PF0200

45. (6S)-6beta-hydroxy-1,4,5,6-tetrahydronicotinamide-adenine-dinucleotide hydro-lyase (ADP-hydrolysing, EC 4.2.1.136
   ADP + (6S)-6beta-Hydroxy-1,4,5,6-tetrahydronicotinamide-adenine dinucleotide <-> NADH + Phosphate + AMP  (cytosol)
   Genes: PF0200

46. (6R)-6beta-hydroxy-1,4,5,6-tetrahydronicotinamide-adenine-dinucleotide-phosphate 6-epimerase, EC 5.1.99.6
   (6R)-6beta-Hydroxy-1,4,5,6-tetrahydronicotinamide-adenine dinucleotide phosphate <-> (6S)-6beta-Hydroxy-1,4,5,6-tetrahydronicotinamide-adenine dinucleotide phosphate  (cytosol)
   Genes: PF0200

47. (6S)-6beta-hydroxy-1,4,5,6-tetrahydronicotinamide-adenine-dinucleotide-phosphate hydro-lyase (ADP-hydrolysing, EC 4.2.1.136
   ADP + (6S)-6beta-Hydroxy-1,4,5,6-tetrahydronicotinamide-adenine dinucleotide phosphate <-> NADPH + Phosphate + AMP  (cytosol)
   Genes: PF0200

48. Adenylate kinase (Inorganic triphosphate)
   AMP + Inorganic triphosphate -> ADP + Diphosphate  (cytosol)
   Genes: PF1045

49. adentylate kinase (GTP)
   AMP + GTP -> ADP + GDP  (cytosol)
   Genes: PF1045

50. ATP:IDP phosphotransferase, EC 2.7.4.6
   ATP + IDP <-> ADP + ITP  (cytosol)
   Genes: PF0931

51. ITP:cytidine 5-phosphotransferase, EC 2.7.1.48
   ITP + Cytidine <-> CMP + IDP  (cytosol)
   Genes: PF0820

52. adentylate kinase (ITP)
   AMP + ITP -> ADP + IDP  (cytosol)
   Genes: PF1045

Genes: PF1859, PF1045, PF0931, PF1407, PF0820, PF1839, PF1114, PF0918, PF1785, PF1794, PF1950, PF1515, PF1516, PF1730, PF1598, PF1034, PF0189, PF0249, PF0422, PF0431, PF0267, PF1349, PF0199, PF0197, PF0198, PF0667, PF0153, PF0421, PF1517, PF0427, PF0200, PF0188, PF1539

Subsystem: "Nucleotide metabolism"